One subsystem of 1193532.0 (lanl/friendlyNets), a genome-scale metabolic model of uncultured Butyricicoccus sp.: 10 reactions and 16 genes.
The model file names no subsystems; reactions are grouped by the subsystem or pathway that their identifiers have in BiGG, VMH, KEGG or MetaCyc, so a group may be only a fragment of its pathway.

- L-ribulose-5-phosphate <-> D-Xylulose5-phosphate in the cytosol. L-ribulose-5-phosphate 4-epimerase (EC 5.1.3.4), encoded by SCJ25761.1.
- D-Galacturonate <-> D-Tagaturonate in the cytosol. D-Galacturonate aldose-ketose-isomerase (EC 5.3.1.12), encoded by SCI48332.1.
- D-Altronate + NAD <-> NADH + H+ + D-Tagaturonate in the cytosol. D-Altronate:NAD+ 3-oxidoreductase (EC 1.1.1.58), encoded by SCJ11220.1 or SCI73097.1.
- galacturonate <-> D-Tagaturonate in the cytosol. D-Galacturonate aldose-ketose-isomerase (EC 5.3.1.12), encoded by SCI48332.1.
- D-Altronate -> H2O + 2-keto-3-deoxygluconate in the cytosol. D-altronate hydro-lyase (2-dehydro-3-deoxy-D-gluconate-forming) (EC 4.2.1.7), encoded by SCJ39146.1 or SCJ39114.1 or SCJ11261.1.
- 2-keto-3-deoxygluconate + NAD <-> 2,5-Diketo-3-deoxy-D-gluconate + NADH + H+ in the cytosol. 2-Dehydro-3-deoxy-D-gluconate:NAD+ 5-oxidoreductase (EC 1.1.1.125, 1.1.1.127), encoded by SCJ60164.1.
- D-Mannonate + NAD <-> D-Fructuronate + NADH + H+ in the cytosol. D-Mannonate:NAD+ 5-oxidoreductase (EC 1.1.1.57), encoded by SCJ05403.1 or SCJ20149.1 or SCJ11555.1.
- Glucuronate <-> D-Fructuronate in the cytosol. D-glucuronate aldose-ketose-isomerase (EC 5.3.1.12), encoded by SCI48332.1.
- L-Lyxitol + NADP <-> L-Arabinose + NADPH + H+ in the cytosol. L-Arabitol:NADP+ 1-oxidoreductase (EC 1.1.1.21), encoded by SCI72798.1 or SCJ18656.1 or SCJ34664.1 or SCJ50021.1.
- D-Mannonate -> H2O + 2-keto-3-deoxygluconate in the cytosol. D-mannonate hydro-lyase (EC 4.2.1.8), encoded by SCJ05442.1.

Genes: SCJ25761.1, SCJ60164.1, SCI48332.1, SCJ11220.1, SCI73097.1, SCJ39146.1, SCJ39114.1, SCJ11261.1, SCJ05403.1, SCJ20149.1, SCJ11555.1, SCI72798.1, SCJ18656.1, SCJ34664.1, SCJ50021.1, SCJ05442.1

Subsystem: Pentose and glucuronate interconversions